Protein export - Sphingobium sp. CAP-1
KEGG pathway spca03060
Organism: Sphingobium sp. CAP-1 (Prokaryotes > Bacteria > Alphaproteobacteria > Sphingobium)
Genes are placed on KEGG's reference pathway by orthology. The organism may not use every step.
Only part of this genome's gene assignments is listed here.
Class: Genetic Information Processing > Folding, sorting and degradation

The protein export is the active transport of proteins from the cytoplasm to the exterior of the cell, or to the periplasmic compartment in Gram-negative bacteria. The sec dependent pathway is the general protein export system that transports newly synthesized proteins into or across the cell membrane. The translocation channel is formed from a conserved trimeric membrane protein complex, called the Sec61/SecY complex. The twin-arginine translocation (Tat) pathway is another protein transport system that transports folded proteins in bacteria, archaea, and chloroplasts. Many Tat systems comprise three functionally different membrane proteins, TatA, TatB, and TatC, but TatA and TatE seem to have overlapping functions, with TatA having by far the more important role.

## Genes
* ffs (GL174_17235): signal recognition particle 4.5S RNA [K01983]
* secA (GL174_05015): preprotein translocase subunit SecA [K03070; EC 7.4.2.8]
* secB (GL174_00040): preprotein translocase subunit SecB [K03071]
* secE (GL174_02460): preprotein translocase subunit SecE [K03073]
* secF (GL174_13270): preprotein translocase subunit SecF [K03074]
* secG (GL174_07065): preprotein translocase subunit SecG [K03075]
* secY (GL174_13440): preprotein translocase subunit SecY [K03076]
* lepB (GL174_04740): signal peptidase I [K03100; EC 3.4.21.89]
* lepB (GL174_10280): signal peptidase I [K03100; EC 3.4.21.89]
* lspA (GL174_06680): signal peptidase II [K03101; EC 3.4.23.36]
* ftsY (GL174_00420): fused signal recognition particle receptor [K03110]
* tatB (GL174_02115): sec-independent protein translocase protein TatB [K03117]
* tatC (GL174_02120): sec-independent protein translocase protein TatC [K03118]
* yajC (GL174_13260): preprotein translocase subunit YajC [K03210]
* yidC (GL174_09735): YidC/Oxa1 family membrane protein insertase [K03217]
